KBase model GCF_000723165.1: Streptomycin biosynthesis
Organism: Janthinobacterium agaricidamnosum NBRC 102515 = DSM 9628
7 reactions and 10 genes.
The model file names no subsystems; reactions are grouped by the subsystem or pathway that their identifiers have in BiGG, VMH, KEGG or MetaCyc, so a group may be only a fragment of its pathway.

1. dTTP:alpha-D-glucose-1-phosphate thymidylyltransferase, EC 2.7.7.24
   Glucose-1-phosphate + TTP <-> PPi + dTDPglucose  (cytosol)
   Genes: GJA_RS01785 and GJA_RS04390

2. dTDPglucose 4,6-hydro-lyase, EC 4.2.1.46
   dTDPglucose -> H2O + dTDP-4-oxo-6-deoxy-D-glucose  (cytosol)
   Genes: GJA_RS04385

3. dTDP-4-dehydro-6-deoxy-D-glucose 3,5-epimerase, EC 5.1.3.13
   dTDP-4-oxo-6-deoxy-D-glucose <-> dTDP-4-oxo-L-rhamnose  (cytosol)
   Genes: GJA_RS04395

4. dTDP-6-deoxy-L-mannose:NADP+ 4-oxidoreductase, EC 1.1.1.133
   NADP + dTDP-rhamnose <-> NADPH + H+ + dTDP-4-oxo-L-rhamnose  (cytosol)
   Genes: GJA_RS04400

5. 1D-myo-Inositol 3-phosphate phosphohydrolase, EC 3.1.3.25
   H2O + Inositol 3-phosphate -> Phosphate + L-Inositol  (cytosol)
   Genes: GJA_RS06435

6. myo-Inositol:NAD+ 2-oxidoreductase, EC 1.1.1.18
   NAD + L-Inositol <-> NADH + H+ + 2-Inosose  (cytosol)
   Genes: GJA_RS13875 and GJA_RS13880

7. ATP:D-glucose 6-phosphotransferase, EC 2.7.1.1, 2.7.1.2
   ATP + D-Glucose <-> ADP + H+ + D-glucose-6-phosphate  (cytosol)
   Genes: GJA_RS19945 and GJA_RS13915